One subsystem of SRR9205990.asm1 (Gibbons-Lab/2021_microbiome_course_data), a genome-scale metabolic model of an organism or community that the file does not name: 16 reactions and 6 genes.
The model file names no subsystems; reactions are grouped by the subsystem or pathway that their identifiers have in BiGG, VMH, KEGG or MetaCyc, so a group may be only a fragment of its pathway.

reaction | equation | compartment | EC | gene rule | PMID
Fatty acid  CoA ligase  tetradecenoate | ATP + CoA + Tetradecenoate (n-C14:1) -> AMP + Diphosphate + Tetradecenoyl-CoA (n-C14:1CoA) | cytosol | 6.2.1.3 | k141_39_33 or k141_59_121 or k141_68_73 | -
Fatty acid  CoA ligase  pentanoate | ATP + CoA + Pentanoate -> AMP + Diphosphate + Pentanoyl-CoA | cytosol | - | k141_68_73 | -
Fatty acid  CoA ligase  hexanoate | ATP + CoA + Hexanoate (n-C6:0) -> AMP + Hexanoyl-CoA (n-C6:0CoA) + Diphosphate | cytosol | - | k141_68_73 | -
Malonyl-CoA Decarboxylase cytoplasmic | H+ + Malonyl CoA -> Acetyl-CoA + CO2 | cytosol | 4.1.1.9 | k141_49_104 | -
Fatty acid synthase  n C80   lumped reaction | Acetyl-CoA + 8 H+ + 3 Malonyl CoA + 6 NADPH -> 3 CO2 + 4 CoA + 2 H2O + 6 NADP+ + Octanoate (n-C8:0) | cytosol | 2.3.1.85 | k141_44_57 | -
Fatty acid synthase  n C100 | 3 H+ + Malonyl CoA + 2 NADPH + Octanoate (n-C8:0) -> CO2 + CoA + Decanoate (n-C10:0) + H2O + 2 NADP+ | cytosol | 2.3.1.85 | k141_44_57 | -
Fatty acid synthase  n C120 | Decanoate (n-C10:0) + 3 H+ + Malonyl CoA + 2 NADPH -> CO2 + CoA + Dodecanoate (n-C12:0) + H2O + 2 NADP+ | cytosol | 2.3.1.85 | k141_44_57 | -
Fatty acid synthase  n C140 | Dodecanoate (n-C12:0) + 3 H+ + Malonyl CoA + 2 NADPH -> CO2 + CoA + H2O + 2 NADP+ + Tetradecanoate (n-C14:0) | cytosol | 2.3.1.85 | k141_34_24 or k141_44_57 | -
Fatty acid oxidation (tetradecanoate) | ATP + 7 CoA + 6 FAD + 6 H2O + 6 NAD+ + Tetradecanoate (n-C14:0) -> 7 Acetyl-CoA + AMP + 6 FADH2 + 6 H+ + 6 NADH + Diphosphate | cytosol | - | - | -
Fatty acid synthase  n C160 | 3 H+ + Malonyl CoA + 2 NADPH + Tetradecanoate (n-C14:0) -> CO2 + CoA + H2O + Hexadecanoate (n-C16:0) + 2 NADP+ | cytosol | 2.3.1.85 | k141_44_57 | -
Fatty acid synthase  n C180 | 3 H+ + Hexadecanoate (n-C16:0) + Malonyl CoA + 2 NADPH -> CO2 + CoA + H2O + 2 NADP+ + Octadecanoate (n-C18:0) | cytosol | 2.3.1.85 | k141_44_57 | -
Fatty acid oxidation (octadecanoate) | ATP + 9 CoA + 8 FAD + 8 H2O + 8 NAD+ + Octadecanoate (n-C18:0) -> 9 Acetyl-CoA + AMP + 8 FADH2 + 8 H+ + 8 NADH + Diphosphate | cytosol | - | - | -
Fatty acid synthase  n C181 | 4 H+ + Hexadecanoate (n-C16:0) + Malonyl CoA + 3 NADPH + O2 -> CO2 + CoA + 3 H2O + 3 NADP+ + Octadecenoate (n-C18:1) | cytosol | - | k141_44_57 | -
Fatty acid synthase  n C161 | 4 H+ + Malonyl CoA + 3 NADPH + O2 + Tetradecanoate (n-C14:0) -> CO2 + CoA + 3 H2O + Hexadecenoate (n-C16:1) + 3 NADP+ | cytosol | - | k141_44_57 | -
FAO11 | ATP + 8 CoA + 6 FAD + 7 H2O + Hexadecenoate (n-C16:1) + 7 NAD+ -> 8 Acetyl-CoA + AMP + 6 FADH2 + 7 H+ + 7 NADH + Diphosphate | cytosol | - | - | -
Long-Chain-Fatty-Acid Coenzyme A Ligase | ATP + CoA + Dodecanoate (n-C12:0) -> AMP + Dodecanoyl-CoA (n-C12:0CoA) + Diphosphate | cytosol | - | k141_39_33 or k141_59_121 or k141_68_73 | -

Subsystem: Fatty Acid Metabolism